One subsystem of ecModel (SysBioChalmers/EnzymeConstrained_humanModels), a genome-scale metabolic model of Homo sapiens: 391 reactions and 50 genes (part 1 of 2).

reaction | equation | compartment | EC | gene rule | PMID
(arm) | arachidonate + 2 O2 -> pmet_HMR_1305 | endoplasmic reticulum | - | PTGS2 or PTGS1 | -
(No1) | 5.2659e-08 prot_P35354 [extracellular] + pmet_HMR_1305 [endoplasmic reticulum] -> prostaglandin G2 [endoplasmic reticulum] | several | - | PTGS2 | -
(arm) | 2 H+ + prostaglandin G2 -> pmet_HMR_1307 | endoplasmic reticulum | - | PTGS2 or PTGS1 | -
(No1) | 5.2659e-08 prot_P35354 [extracellular] + pmet_HMR_1307 [endoplasmic reticulum] -> H2O [endoplasmic reticulum] + prostaglandin H2 [endoplasmic reticulum] | several | - | PTGS2 | -
(No1) | prostaglandin H2 [endoplasmic reticulum] + 0.00011338 prot_Q16647 [extracellular] -> prostaglandin I2 [endoplasmic reticulum] | several | - | PTGIS | -
(reversible) | H2O + prostaglandin I2 -> 6-oxo-prostaglandin F1alpha | endoplasmic reticulum | - | - | -
HMR_1310 | 6-oxo-prostaglandin F1alpha -> H2O + prostaglandin I2 | endoplasmic reticulum | - | - | -
(No1) | prostaglandin H2 [endoplasmic reticulum] + 1.025e-05 prot_P24557 [extracellular] -> thromboxane A2 [endoplasmic reticulum] | several | - | TBXAS1 | -
HMR 1315 | H2O + thromboxane A2 -> thromboxane B2 | endoplasmic reticulum | - | - | -
(reversible) | thromboxane B2 -> H2O + thromboxane A2 | endoplasmic reticulum | - | - | -
(No2) | 5.2659e-08 prot_P23219 [extracellular] + pmet_HMR_1307 [endoplasmic reticulum] -> H2O [endoplasmic reticulum] + prostaglandin H2 [endoplasmic reticulum] | several | - | PTGS1 | -
(No2) | 5.2659e-08 prot_P23219 [extracellular] + pmet_HMR_1305 [endoplasmic reticulum] -> prostaglandin G2 [endoplasmic reticulum] | several | - | PTGS1 | -
(arm) | dihomo-gamma-linolenate + O2 -> pmet_HMR_1388 | cytosol | - | ALOX15 or ALOX15B | -
(No1) | 2.1204e-05 prot_P16050 [extracellular] + pmet_HMR_1388 [cytosol] -> 15-HpETrE [cytosol] | several | - | ALOX15 | -
(reversible) | 15-HpETrE + 2 H+ -> 15(S)-HETrE + H2O | cytosol | - | - | -
HMR_1389 | 15(S)-HETrE + H2O -> 15-HpETrE + 2 H+ | cytosol | - | - | -
(No2) | 2.1204e-05 prot_O15296 [extracellular] + pmet_HMR_1388 [cytosol] -> 15-HpETrE [cytosol] | several | - | ALOX15B | -
(arm) | dihomo-gamma-linolenate + 2 O2 -> pmet_HMR_1390 | cytosol | - | PTGS2 or PTGS1 | -
(No1) | 5.2659e-08 prot_P35354 [extracellular] + pmet_HMR_1390 [cytosol] -> prostaglandin G1 [cytosol] | several | - | PTGS2 | -
(No2) | 5.2659e-08 prot_P23219 [extracellular] + pmet_HMR_1390 [cytosol] -> prostaglandin G1 [cytosol] | several | - | PTGS1 | -
(arm) | dihomo-gamma-linolenate + 2 O2 -> pmet_HMR_1391 | endoplasmic reticulum | - | PTGS2 or PTGS1 | -
(No1) | 5.2659e-08 prot_P35354 [extracellular] + pmet_HMR_1391 [endoplasmic reticulum] -> prostaglandin G1 [endoplasmic reticulum] | several | - | PTGS2 | -
(arm) | 2 H+ + prostaglandin G1 -> pmet_HMR_1393 | endoplasmic reticulum | - | PTGS2 or PTGS1 | -
(No1) | 5.2659e-08 prot_P35354 [extracellular] + pmet_HMR_1393 [endoplasmic reticulum] -> H2O [endoplasmic reticulum] + prostaglandin H1 [endoplasmic reticulum] | several | - | PTGS2 | -
(reversible) (arm) | H2O + prostaglandin H1 -> pmet_HMR_1393_REV | endoplasmic reticulum | - | PTGS2 or PTGS1 | -
(reversible) (No1) | 5.2659e-08 prot_P35354 [extracellular] + pmet_HMR_1393_REV [endoplasmic reticulum] -> 2 H+ [endoplasmic reticulum] + prostaglandin G1 [endoplasmic reticulum] | several | - | PTGS2 | -
(reversible) (No2) | 5.2659e-08 prot_P23219 [extracellular] + pmet_HMR_1393_REV [endoplasmic reticulum] -> 2 H+ [endoplasmic reticulum] + prostaglandin G1 [endoplasmic reticulum] | several | - | PTGS1 | -
(No2) | 5.2659e-08 prot_P23219 [extracellular] + pmet_HMR_1393 [endoplasmic reticulum] -> H2O [endoplasmic reticulum] + prostaglandin H1 [endoplasmic reticulum] | several | - | PTGS1 | -
(No2) | 5.2659e-08 prot_P23219 [extracellular] + pmet_HMR_1391 [endoplasmic reticulum] -> prostaglandin G1 [endoplasmic reticulum] | several | - | PTGS1 | -
HMR 1317 | 11-dehydro-thromboxane B2 + H+ + NADH -> NAD+ + thromboxane B2 | cytosol | - | - | -
(reversible) | NAD+ + thromboxane B2 -> 11-dehydro-thromboxane B2 + H+ + NADH | cytosol | - | - | -
HMR 1318 | 6-oxo-prostaglandin F1alpha -> H2O + prostaglandin I2 | cytosol | - | - | -
(reversible) | H2O + prostaglandin I2 -> 6-oxo-prostaglandin F1alpha | cytosol | - | - | -
HMR_1320 | 6-oxo-prostaglandin F1alpha + 2 H+ + 2 NADH -> H2O + 2 NAD+ + prostaglandin F1alpha | cytosol | - | - | -
(reversible) | H2O + 2 NAD+ + prostaglandin F1alpha -> 6-oxo-prostaglandin F1alpha + 2 H+ + 2 NADH | cytosol | - | - | -
(reversible) | 6-oxo-prostaglandin F1alpha + NAD+ -> 6-oxo-prostaglandin E1 + H+ + NADH | cytosol | - | - | -
HMR_1319 | 6-oxo-prostaglandin E1 + H+ + NADH -> 6-oxo-prostaglandin F1alpha + NAD+ | cytosol | - | - | -
HMR_1322 | prostaglandin A2 -> prostaglandin C2 | cytosol | 5.3.-.- | - | -
(reversible) | prostaglandin C2 -> prostaglandin A2 | cytosol | 5.3.-.- | - | -
(arm) | H2O + prostaglandin A2 -> pmet_HMR_1321 | cytosol | - | RPP14 or SCARF2 | -
(No1) | pmet_HMR_1321 [cytosol] + 0.00021368 prot_O95059 [extracellular] -> prostaglandin E2 [cytosol] | several | - | RPP14 | -
(reversible) | prostaglandin E2 -> H2O + prostaglandin B2 | cytosol | - | - | -
HMR_1323 | prostaglandin B2 -> prostaglandin C2 | cytosol | 5.3.3.9 | - | -
(reversible) | prostaglandin C2 -> prostaglandin B2 | cytosol | 5.3.3.9 | - | -
HMR_1324 | H2O + prostaglandin B2 -> prostaglandin E2 | cytosol | - | - | -
(reversible) | glycerol + H+ + prostaglandin E2 -> H2O + prostaglandin-PGE2-glyceryl ester | cytosol | 3.1.-.- | - | -
HMR_1341 | H2O + prostaglandin-PGE2-glyceryl ester -> glycerol + H+ + prostaglandin E2 | cytosol | 3.1.-.- | - | -
(reversible) | glycerol + H+ + prostaglandin E2 -> H2O + prostaglandin-PGE2-1-glyceryl ester | cytosol | 3.1.-.- | - | -
HMR_1342 | H2O + prostaglandin-PGE2-1-glyceryl ester -> glycerol + H+ + prostaglandin E2 | cytosol | 3.1.-.- | - | -
(reversible) | glycerol + H+ + prostaglandin E2 -> H2O + prostaglandin-PGE2-3-glyceryl ester | cytosol | 3.1.-.- | - | -
HMR_1343 | H2O + prostaglandin-PGE2-3-glyceryl ester -> glycerol + H+ + prostaglandin E2 | cytosol | 3.1.-.- | - | -
(reversible) (No1) | arachidonate [cytosol] + glycerol [cytosol] + H+ [cytosol] + 3.0864e-05 prot_O00519 [extracellular] -> 2-arachidonoylglycerol [cytosol] + H2O [cytosol] | several | - | FAAH | -
(No1) | 2-arachidonoylglycerol [cytosol] + H2O [cytosol] + 3.0864e-05 prot_O00519 [extracellular] -> arachidonate [cytosol] + glycerol [cytosol] + H+ [cytosol] | several | - | FAAH | -
HMR_1355 | arachidonate + O2 -> 8-peroxy-(5Z,9E,11Z,14Z)-eicosatetraenoate + H+ | cytosol | - | - | -
HMR_1356 | 8-peroxy-(5Z,9E,11Z,14Z)-eicosatetraenoate + ascorbate + O2 -> 5,9-cyclo-6,8-cycloperoxy-12-hydroperoxy-(10E,14Z)-eicosadienoate + monodehydroascorbate | cytosol | - | - | -
HMR_1357 | 5,9-cyclo-6,8-cycloperoxy-12-hydroperoxy-(10E,14Z)-eicosadienoate + 2 ascorbate -> 5,9-cyclo-6,8,12-trihydroxy-(10E,14Z)-eicosadienoic acid + 2 dehydroascorbic acid + H2O | cytosol | - | - | -
HMR_1358 | arachidonate + O2- -> 9-peroxy-(5Z,7E,11Z,14Z)-eicosatetraenoate + H+ | cytosol | - | - | -
HMR_1359 | 9-peroxy-(5Z,7E,11Z,14Z)-eicosatetraenoate + ascorbate + O2 -> 9,11-cycloperoxy-5-hydroperoxy-(6E,14Z)-eicosadienoate + monodehydroascorbate | cytosol | - | - | -
HMR_1360 | 9,11-cycloperoxy-5-hydroperoxy-(6E,14Z)-eicosadienoate + 2 ascorbate -> 5,9,11-trihydroxyprosta-(6E,14Z)-dien-1-oate + 2 dehydroascorbic acid + H2O | cytosol | - | - | -
HMR_1361 | arachidonate + O2- -> 11-peroxy-(5Z,8Z,12E,14Z)-eicosatetraenoate + H+ | cytosol | - | - | -
HMR_1362 | 11-peroxy-(5Z,8Z,12E,14Z)-eicosatetraenoate + ascorbate + O2 -> 9,11-cycloperoxy-15-hydroperoxy-(5Z,13E)-eicosadienoate + monodehydroascorbate | cytosol | - | - | -
(reversible) | 9,11-cycloperoxy-15-hydroperoxy-(5Z,13E)-eicosadienoate + 4 H+ -> 9,11,15-trihydroxyprosta-(5Z,13E)-dien-1-oate + H2O | cytosol | - | - | -
HMR_1363 | 9,11,15-trihydroxyprosta-(5Z,13E)-dien-1-oate + H2O -> 9,11-cycloperoxy-15-hydroperoxy-(5Z,13E)-eicosadienoate + 4 H+ | cytosol | - | - | -
HMR_1364 | arachidonate + O2- -> 12-peroxy-(5Z,8Z,10E,14Z)-eicosatetraenoate + H+ | cytosol | - | - | -
HMR_1365 | 12-peroxy-(5Z,8Z,10E,14Z)-eicosatetraenoate + ascorbate + O2 -> 11,15-cyclo-12,14-cycloperoxy-8-hydroperoxy-(5Z,9E)-eicosadienoate + monodehydroascorbate | cytosol | - | - | -
HMR_1366 | 11,15-cyclo-12,14-cycloperoxy-8-hydroperoxy-(5Z,9E)-eicosadienoate + 4 H+ -> 11,15-cyclo-8,12,14-trihydroxy-(5Z,9E)-eicosadienoic acid + H2O | cytosol | - | - | -
(reversible) | 11,15-cyclo-8,12,14-trihydroxy-(5Z,9E)-eicosadienoic acid + H2O -> 11,15-cyclo-12,14-cycloperoxy-8-hydroperoxy-(5Z,9E)-eicosadienoate + 4 H+ | cytosol | - | - | -
(No1) | arachidonate [cytosol] + ethanolamine [cytosol] + 3.0864e-05 prot_O00519 [extracellular] -> anandamide [cytosol] + H2O [cytosol] | several | - | FAAH | -
(arm) | 2-arachidonoylglycerol + O2 -> pmet_HMR_1350 | cytosol | - | PTGS2 or PTGS1 | -
(No1) | 5.2659e-08 prot_P35354 [extracellular] + pmet_HMR_1350 [cytosol] -> 12-hydroperoxyeicosatetraenoate-glyceryl-ester [cytosol] | several | - | PTGS2 | -
(No2) | 5.2659e-08 prot_P23219 [extracellular] + pmet_HMR_1350 [cytosol] -> 12-hydroperoxyeicosatetraenoate-glyceryl-ester [cytosol] | several | - | PTGS1 | -
(reversible) (arm) | 2-arachidonoylglycerol + Pi -> pmet_HMR_1352_REV | cytosol | - | PLPP1 or LPIN2 or PLPPR2 or PLPPR4 or PLPPR3 or LPIN3 or LPIN1 or PLPP2 or PLPP5 or PLPP3 or PLPP4 | -
(reversible) (No1) | 7.8468e-07 prot_O14494 [extracellular] + pmet_HMR_1352_REV [cytosol] -> 1-lyso-2-arachidonoyl-phosphatidate [cytosol] + H2O [cytosol] | several | - | PLPP1 | -
(arm) | 1-lyso-2-arachidonoyl-phosphatidate + H2O -> pmet_HMR_1352 | cytosol | - | PLPP1 or LPIN2 or PLPPR2 or PLPPR4 or PLPPR3 or LPIN3 or LPIN1 or PLPP2 or PLPP5 or PLPP3 or PLPP4 | -
(No1) | 7.8468e-07 prot_O14494 [extracellular] + pmet_HMR_1352 [cytosol] -> 2-arachidonoylglycerol [cytosol] + Pi [cytosol] | several | - | PLPP1 | -
(No2) | 7.8468e-07 prot_Q92539 [extracellular] + pmet_HMR_1352 [cytosol] -> 2-arachidonoylglycerol [cytosol] + Pi [cytosol] | several | - | LPIN2 | -
(No3) | 7.8468e-07 prot_Q96GM1 [extracellular] + pmet_HMR_1352 [cytosol] -> 2-arachidonoylglycerol [cytosol] + Pi [cytosol] | several | - | PLPPR2 | -
(No4) | 7.8468e-07 prot_Q7Z2D5 [extracellular] + pmet_HMR_1352 [cytosol] -> 2-arachidonoylglycerol [cytosol] + Pi [cytosol] | several | - | PLPPR4 | -
(No5) | 7.8468e-07 prot_Q6T4P5 [extracellular] + pmet_HMR_1352 [cytosol] -> 2-arachidonoylglycerol [cytosol] + Pi [cytosol] | several | - | PLPPR3 | -
(No6) | 7.8468e-07 prot_Q9BQK8 [extracellular] + pmet_HMR_1352 [cytosol] -> 2-arachidonoylglycerol [cytosol] + Pi [cytosol] | several | - | LPIN3 | -
(No7) | 7.8468e-07 prot_Q14693 [extracellular] + pmet_HMR_1352 [cytosol] -> 2-arachidonoylglycerol [cytosol] + Pi [cytosol] | several | - | LPIN1 | -
(No8) | 7.8468e-07 prot_O43688 [extracellular] + pmet_HMR_1352 [cytosol] -> 2-arachidonoylglycerol [cytosol] + Pi [cytosol] | several | - | PLPP2 | -
(No9) | 7.8468e-07 prot_Q8NEB5 [extracellular] + pmet_HMR_1352 [cytosol] -> 2-arachidonoylglycerol [cytosol] + Pi [cytosol] | several | - | PLPP5 | -
(No10) | 7.8468e-07 prot_O14495 [extracellular] + pmet_HMR_1352 [cytosol] -> 2-arachidonoylglycerol [cytosol] + Pi [cytosol] | several | - | PLPP3 | -
(No11) | 7.8468e-07 prot_Q5VZY2 [extracellular] + pmet_HMR_1352 [cytosol] -> 2-arachidonoylglycerol [cytosol] + Pi [cytosol] | several | - | PLPP4 | -
(reversible) (No2) | 7.8468e-07 prot_Q92539 [extracellular] + pmet_HMR_1352_REV [cytosol] -> 1-lyso-2-arachidonoyl-phosphatidate [cytosol] + H2O [cytosol] | several | - | LPIN2 | -
(reversible) (No3) | 7.8468e-07 prot_Q96GM1 [extracellular] + pmet_HMR_1352_REV [cytosol] -> 1-lyso-2-arachidonoyl-phosphatidate [cytosol] + H2O [cytosol] | several | - | PLPPR2 | -
(reversible) (No4) | 7.8468e-07 prot_Q7Z2D5 [extracellular] + pmet_HMR_1352_REV [cytosol] -> 1-lyso-2-arachidonoyl-phosphatidate [cytosol] + H2O [cytosol] | several | - | PLPPR4 | -
(reversible) (No5) | 7.8468e-07 prot_Q6T4P5 [extracellular] + pmet_HMR_1352_REV [cytosol] -> 1-lyso-2-arachidonoyl-phosphatidate [cytosol] + H2O [cytosol] | several | - | PLPPR3 | -
(reversible) (No6) | 7.8468e-07 prot_Q9BQK8 [extracellular] + pmet_HMR_1352_REV [cytosol] -> 1-lyso-2-arachidonoyl-phosphatidate [cytosol] + H2O [cytosol] | several | - | LPIN3 | -
(reversible) (No7) | 7.8468e-07 prot_Q14693 [extracellular] + pmet_HMR_1352_REV [cytosol] -> 1-lyso-2-arachidonoyl-phosphatidate [cytosol] + H2O [cytosol] | several | - | LPIN1 | -
(reversible) (No8) | 7.8468e-07 prot_O43688 [extracellular] + pmet_HMR_1352_REV [cytosol] -> 1-lyso-2-arachidonoyl-phosphatidate [cytosol] + H2O [cytosol] | several | - | PLPP2 | -
(reversible) (No9) | 7.8468e-07 prot_Q8NEB5 [extracellular] + pmet_HMR_1352_REV [cytosol] -> 1-lyso-2-arachidonoyl-phosphatidate [cytosol] + H2O [cytosol] | several | - | PLPP5 | -
(reversible) (No10) | 7.8468e-07 prot_O14495 [extracellular] + pmet_HMR_1352_REV [cytosol] -> 1-lyso-2-arachidonoyl-phosphatidate [cytosol] + H2O [cytosol] | several | - | PLPP3 | -
(reversible) (No11) | 7.8468e-07 prot_Q5VZY2 [extracellular] + pmet_HMR_1352_REV [cytosol] -> 1-lyso-2-arachidonoyl-phosphatidate [cytosol] + H2O [cytosol] | several | - | PLPP4 | -
(reversible) (arm) | prostaglandin E2 -> pmet_HMR_1321_REV | cytosol | - | RPP14 or SCARF2 | -
(reversible) (No1) | 0.00021368 prot_O95059 [extracellular] + pmet_HMR_1321_REV [cytosol] -> H2O [cytosol] + prostaglandin A2 [cytosol] | several | - | RPP14 | -
(arm) | GSH + prostaglandin A2 -> pmet_HMR_1370 | cytosol | - | MGST1 or GSTO2 or GSTP1 or MGST2 or GSTT2 or GSTZ1 or GSTT2B or GSTM1 or GSTM5 or GSTM3 or MGST3 or PTGES or GSTO1 or HPGDS or GSTM4 or GSTA4 or GSTA3 or GSTA5 or GSTK1 or GSTM2 or GSTA1 or GSTA2 | -
(No1) | 2.0276e-07 prot_P10620 [extracellular] + pmet_HMR_1370 [cytosol] -> S-(PGA2)-glutathione [cytosol] | several | - | MGST1 | -
(reversible) (arm) | S-(PGA2)-glutathione -> pmet_HMR_1370_REV | cytosol | - | MGST1 or GSTO2 or GSTP1 or MGST2 or GSTT2 or GSTZ1 or GSTT2B or GSTM1 or GSTM5 or GSTM3 or MGST3 or PTGES or GSTO1 or HPGDS or GSTM4 or GSTA4 or GSTA3 or GSTA5 or GSTK1 or GSTM2 or GSTA1 or GSTA2 | -
(reversible) (No1) | 2.8935e-08 prot_P10620 [extracellular] + pmet_HMR_1370_REV [cytosol] -> GSH [cytosol] + prostaglandin A2 [cytosol] | several | - | MGST1 | -
(arm) | GSH + prostaglandin J2 -> pmet_HMR_1367 | cytosol | - | MGST1 or GSTO2 or GSTP1 or MGST2 or GSTT2 or GSTZ1 or GSTT2B or GSTM1 or GSTM5 or GSTM3 or MGST3 or PTGES or GSTO1 or HPGDS or GSTM4 or GSTA4 or GSTA3 or GSTA5 or AKR1C3 or GSTK1 or GSTM2 or GSTA1 or GSTA2 | -
(No1) | 2.0276e-07 prot_P10620 [extracellular] + pmet_HMR_1367 [cytosol] -> S-(PGJ2)-glutathione [cytosol] | several | - | MGST1 | -
(reversible) (arm) | S-(PGJ2)-glutathione -> pmet_HMR_1367_REV | cytosol | - | MGST1 or GSTO2 or GSTP1 or MGST2 or GSTT2 or GSTZ1 or GSTT2B or GSTM1 or GSTM5 or GSTM3 or MGST3 or PTGES or GSTO1 or HPGDS or GSTM4 or GSTA4 or GSTA3 or GSTA5 or AKR1C3 or GSTK1 or GSTM2 or GSTA1 or GSTA2 | -
(reversible) (No1) | 2.8935e-08 prot_P10620 [extracellular] + pmet_HMR_1367_REV [cytosol] -> GSH [cytosol] + prostaglandin J2 [cytosol] | several | - | MGST1 | -
(arm) | delta-12-prostaglandin J2 + GSH -> pmet_HMR_1379 | cytosol | - | MGST1 or GSTO2 or GSTP1 or MGST2 or GSTT2 or GSTZ1 or GSTT2B or GSTM1 or GSTM5 or GSTM3 or MGST3 or PTGES or GSTO1 or HPGDS or GSTM4 or GSTA4 or GSTA3 or GSTA5 or GSTK1 or GSTM2 or GSTA1 or GSTA2 | -
(No1) | 2.0276e-07 prot_P10620 [extracellular] + pmet_HMR_1379 [cytosol] -> S-(9-deoxy-delta9,12-PGD2)-glutathione [cytosol] | several | - | MGST1 | -
(No1) | H+ [cytosol] + NADPH [cytosol] + S-(9-deoxy-delta9,12-PGD2)-glutathione [cytosol] + 0.0036075 prot_P42330 [extracellular] -> NADP+ [cytosol] + S-(11-OH-9-deoxy-delta9,12-PGD2)-glutathione [cytosol] | several | - | AKR1C3 | -
(reversible) (No1) | NADP+ [cytosol] + S-(11-OH-9-deoxy-delta9,12-PGD2)-glutathione [cytosol] + 1.1067e-06 prot_P42330 [extracellular] -> H+ [cytosol] + NADPH [cytosol] + S-(9-deoxy-delta9,12-PGD2)-glutathione [cytosol] | several | - | AKR1C3 | -
(reversible) (arm) | S-(9-deoxy-delta9,12-PGD2)-glutathione -> pmet_HMR_1379_REV | cytosol | - | MGST1 or GSTO2 or GSTP1 or MGST2 or GSTT2 or GSTZ1 or GSTT2B or GSTM1 or GSTM5 or GSTM3 or MGST3 or PTGES or GSTO1 or HPGDS or GSTM4 or GSTA4 or GSTA3 or GSTA5 or GSTK1 or GSTM2 or GSTA1 or GSTA2 | -
(reversible) (No1) | 2.8935e-08 prot_P10620 [extracellular] + pmet_HMR_1379_REV [cytosol] -> delta-12-prostaglandin J2 [cytosol] + GSH [cytosol] | several | - | MGST1 | -
HMR 1373 | delta-12-prostaglandin J2 -> prostaglandin J2 | cytosol | - | - | -
HMR 1332 | H2O + prostaglandin J2 -> prostaglandin D2 | cytosol | - | - | -
(reversible) | prostaglandin D2 -> H2O + prostaglandin J2 | cytosol | - | - | -
(reversible) | prostaglandin J2 -> delta-12-prostaglandin J2 | cytosol | - | - | -
(reversible) | delta-12-prostaglandin J2 -> 15-deoxy-delta-12,14-PGJ2 + H2O | cytosol | - | - | -
HMR_1374 | 15-deoxy-delta-12,14-PGJ2 + H2O -> delta-12-prostaglandin J2 | cytosol | - | - | -
(reversible) | delta-12-prostaglandin J2 -> 15-deoxy-prostaglandin J2 + H2O | cytosol | - | - | -
HMR_1375 | 15-deoxy-prostaglandin J2 + H2O -> prostaglandin J2 | cytosol | - | - | -
(reversible) | prostaglandin J2 -> 15-deoxy-prostaglandin J2 + H2O | cytosol | - | - | -
HMR_1376 | 15-deoxy-prostaglandin J2 + H2O -> delta-12-prostaglandin J2 | cytosol | - | - | -
(reversible) | prostaglandin D2 -> 15-deoxy-PGD2 + H2O | cytosol | - | - | -
HMR_1334 | 15-deoxy-PGD2 + H2O -> prostaglandin D2 | cytosol | - | - | -
(reversible) | NADP+ + prostaglandin D2 -> 15-dehydro-prostaglandin D2 + H+ + NADPH | cytosol | - | - | -
HMR_1336 | 15-dehydro-prostaglandin D2 + H+ + NADPH -> NADP+ + prostaglandin D2 | cytosol | - | - | -
(reversible) | prostaglandin D2 -> 15-deoxy-delta-12,14-PGD2 + H2O | cytosol | - | - | -
HMR_1338 | 15-deoxy-delta-12,14-PGD2 + H2O -> prostaglandin D2 | cytosol | - | - | -
(reversible) | 2 H+ + prostaglandin D2 -> 9-deoxy-delta12-PGD2 + H2O | cytosol | - | - | -
HMR_1383 | 9-deoxy-delta12-PGD2 + H2O -> 2 H+ + prostaglandin D2 | cytosol | - | - | -
(No1) | H+ [cytosol] + NADPH [cytosol] + prostaglandin D2 [cytosol] + 0.0036075 prot_P42330 [extracellular] -> NADP+ [cytosol] + prostaglandin F2alpha [cytosol] | several | - | AKR1C3 | -
(reversible) | NAD+ + prostaglandin F2alpha -> 15-keto-prostaglandin F2alpha + H+ + NADH | cytosol | - | - | -
HMR_1328 | 15-keto-prostaglandin F2alpha + H+ + NADH -> NAD+ + prostaglandin F2alpha | cytosol | - | - | -
(No1) | NAD+ [cytosol] + prostaglandin F2alpha [cytosol] + 1.5288e-07 prot_P42330 [extracellular] -> H+ [cytosol] + NADH [cytosol] + prostaglandin H2 [cytosol] | several | - | AKR1C3 | -
(arm) | prostaglandin H2 -> pmet_HMR_1312 | cytosol | - | PTGES3 or PTGES2 or PTGES | -
(No1) | 5.5556e-06 prot_Q15185 [extracellular] + pmet_HMR_1312 [cytosol] -> prostaglandin E2 [cytosol] | several | - | PTGES3 | -
(No2) | 5.5556e-06 prot_Q9H7Z7 [extracellular] + pmet_HMR_1312 [cytosol] -> prostaglandin E2 [cytosol] | several | - | PTGES2 | -
(No3) | 5.5556e-06 prot_O14684 [extracellular] + pmet_HMR_1312 [cytosol] -> prostaglandin E2 [cytosol] | several | - | PTGES | -
(arm) | prostaglandin H2 -> pmet_HMR_1330 | cytosol | - | PTGDS or HPGDS | -
(No1) | 0.00010522 prot_P41222 [extracellular] + pmet_HMR_1330 [cytosol] -> prostaglandin D2 [cytosol] | several | - | PTGDS | -
(No2) | 0.00010522 prot_O60760 [extracellular] + pmet_HMR_1330 [cytosol] -> prostaglandin D2 [cytosol] | several | - | HPGDS | -
(reversible) (No1) | prostaglandin H2 [cytosol] + 1.025e-05 prot_P24557 [extracellular] -> 12(S)-HHT [cytosol] + H+ [cytosol] + malonic-dialdehyde [cytosol] | several | - | TBXAS1 | -
(No1) | 12(S)-HHT [cytosol] + H+ [cytosol] + malonic-dialdehyde [cytosol] + 4.6764e-06 prot_P24557 [extracellular] -> prostaglandin H2 [cytosol] | several | - | TBXAS1 | -
(No1) | NADP+ [cytosol] + prostaglandin F2alpha [cytosol] + 1.1067e-06 prot_P42330 [extracellular] -> H+ [cytosol] + NADPH [cytosol] + prostaglandin H2 [cytosol] | several | - | AKR1C3 | -
(arm) | NADP+ + prostaglandin F2alpha -> pmet_HMR_1327 | cytosol | - | DHRS4 or CBR1 or CBR3 or AKR1C3 | -
(No1) | 1.1431e-06 prot_Q9BTZ2 [extracellular] + pmet_HMR_1327 [cytosol] -> H+ [cytosol] + NADPH [cytosol] + prostaglandin E2 [cytosol] | several | - | DHRS4 | -
(No2) | 1.1431e-06 prot_P16152 [extracellular] + pmet_HMR_1327 [cytosol] -> H+ [cytosol] + NADPH [cytosol] + prostaglandin E2 [cytosol] | several | - | CBR1 | -
(No3) | 1.1431e-06 prot_O75828 [extracellular] + pmet_HMR_1327 [cytosol] -> H+ [cytosol] + NADPH [cytosol] + prostaglandin E2 [cytosol] | several | - | CBR3 | -
(No4) | 1.1067e-06 prot_P42330 [extracellular] + pmet_HMR_1327 [cytosol] -> H+ [cytosol] + NADPH [cytosol] + prostaglandin E2 [cytosol] | several | - | AKR1C3 | -
(reversible) (No1) | NADP+ [cytosol] + prostaglandin F2alpha [cytosol] + 1.1067e-06 prot_P42330 [extracellular] -> H+ [cytosol] + NADPH [cytosol] + prostaglandin D2 [cytosol] | several | - | AKR1C3 | -
(arm) | 9-deoxy-delta12-PGD2 + GSH -> pmet_HMR_1384 | cytosol | - | MGST1 or GSTO2 or GSTP1 or MGST2 or GSTT2 or GSTZ1 or GSTT2B or GSTM1 or GSTM5 or GSTM3 or MGST3 or PTGES or GSTO1 or HPGDS or GSTM4 or GSTA4 or GSTA3 or GSTA5 or GSTK1 or GSTM2 or GSTA1 or GSTA2 | -
(No1) | 2.0276e-07 prot_P10620 [extracellular] + pmet_HMR_1384 [cytosol] -> S-(9-deoxy-delta12-PGD2)-glutathione [cytosol] | several | - | MGST1 | -
(No1) | H+ [cytosol] + NADPH [cytosol] + S-(9-deoxy-delta12-PGD2)-glutathione [cytosol] + 0.0036075 prot_P42330 [extracellular] -> NADP+ [cytosol] + S-(11-hydroxy-9-deoxy-delta12-PGD2)-glutathione [cytosol] | several | - | AKR1C3 | -
(reversible) (No1) | NADP+ [cytosol] + S-(11-hydroxy-9-deoxy-delta12-PGD2)-glutathione [cytosol] + 1.1067e-06 prot_P42330 [extracellular] -> H+ [cytosol] + NADPH [cytosol] + S-(9-deoxy-delta12-PGD2)-glutathione [cytosol] | several | - | AKR1C3 | -
(reversible) (arm) | S-(9-deoxy-delta12-PGD2)-glutathione -> pmet_HMR_1384_REV | cytosol | - | MGST1 or GSTO2 or GSTP1 or MGST2 or GSTT2 or GSTZ1 or GSTT2B or GSTM1 or GSTM5 or GSTM3 or MGST3 or PTGES or GSTO1 or HPGDS or GSTM4 or GSTA4 or GSTA3 or GSTA5 or GSTK1 or GSTM2 or GSTA1 or GSTA2 | -
(reversible) (No1) | 2.8935e-08 prot_P10620 [extracellular] + pmet_HMR_1384_REV [cytosol] -> 9-deoxy-delta12-PGD2 [cytosol] + GSH [cytosol] | several | - | MGST1 | -
(arm) | GSH + prostaglandin A1 -> pmet_HMR_1398 | cytosol | - | MGST1 or GSTO2 or GSTP1 or MGST2 or GSTT2 or GSTZ1 or GSTT2B or GSTM1 or GSTM5 or GSTM3 or MGST3 or PTGES or GSTO1 or HPGDS or GSTM4 or GSTA4 or GSTA3 or GSTA5 or GSTK1 or GSTM2 or GSTA1 or GSTA2 | -
(No1) | 2.0276e-07 prot_P10620 [extracellular] + pmet_HMR_1398 [cytosol] -> S-(PGA1)-glutathione [cytosol] | several | - | MGST1 | -
(reversible) (arm) | S-(PGA1)-glutathione -> pmet_HMR_1398_REV | cytosol | - | MGST1 or GSTO2 or GSTP1 or MGST2 or GSTT2 or GSTZ1 or GSTT2B or GSTM1 or GSTM5 or GSTM3 or MGST3 or PTGES or GSTO1 or HPGDS or GSTM4 or GSTA4 or GSTA3 or GSTA5 or GSTK1 or GSTM2 or GSTA1 or GSTA2 | -
(reversible) (No1) | 2.8935e-08 prot_P10620 [extracellular] + pmet_HMR_1398_REV [cytosol] -> GSH [cytosol] + prostaglandin A1 [cytosol] | several | - | MGST1 | -
HMR_1401 | prostaglandin A1 -> prostaglandin C1 | cytosol | 5.3.3.9 | - | -
(reversible) | prostaglandin C1 -> prostaglandin A1 | cytosol | 5.3.3.9 | - | -
(arm) | H2O + prostaglandin A1 -> pmet_HMR_1395 | cytosol | - | RPP14 or SCARF2 | -
(No1) | 0.00021368 prot_O95059 [extracellular] + pmet_HMR_1395 [cytosol] -> prostaglandin E1 [cytosol] | several | - | RPP14 | -
(arm) | prostaglandin E1 -> pmet_HMR_1394 | cytosol | - | PTGES3 or PTGES2 or PTGES | -
(No1) | 3.7037e-06 prot_Q15185 [extracellular] + pmet_HMR_1394 [cytosol] -> prostaglandin H1 [cytosol] | several | - | PTGES3 | -
(reversible) (arm) | prostaglandin H1 -> pmet_HMR_1394_REV | cytosol | - | PTGES3 or PTGES2 or PTGES | -
(reversible) (No1) | 3.7037e-06 prot_Q15185 [extracellular] + pmet_HMR_1394_REV [cytosol] -> prostaglandin E1 [cytosol] | several | - | PTGES3 | -
(reversible) (arm) | prostaglandin E1 -> pmet_HMR_1395_REV | cytosol | - | RPP14 or SCARF2 | -
(reversible) (No1) | 0.00021368 prot_O95059 [extracellular] + pmet_HMR_1395_REV [cytosol] -> H2O [cytosol] + prostaglandin A1 [cytosol] | several | - | RPP14 | -
(reversible) (No2) | 0.00021368 prot_Q96GP6 [extracellular] + pmet_HMR_1395_REV [cytosol] -> H2O [cytosol] + prostaglandin A1 [cytosol] | several | - | SCARF2 | -
(reversible) (No2) | 3.7037e-06 prot_Q9H7Z7 [extracellular] + pmet_HMR_1394_REV [cytosol] -> prostaglandin E1 [cytosol] | several | - | PTGES2 | -
(reversible) (No3) | 3.7037e-06 prot_O14684 [extracellular] + pmet_HMR_1394_REV [cytosol] -> prostaglandin E1 [cytosol] | several | - | PTGES | -
(No2) | 3.7037e-06 prot_Q9H7Z7 [extracellular] + pmet_HMR_1394 [cytosol] -> prostaglandin H1 [cytosol] | several | - | PTGES2 | -
(No3) | 3.7037e-06 prot_O14684 [extracellular] + pmet_HMR_1394 [cytosol] -> prostaglandin H1 [cytosol] | several | - | PTGES | -
(No2) | 0.00021368 prot_Q96GP6 [extracellular] + pmet_HMR_1395 [cytosol] -> prostaglandin E1 [cytosol] | several | - | SCARF2 | -
(reversible) | prostaglandin C1 -> prostaglandin B1 | cytosol | 5.3.3.9 | - | -
HMR_1402 | prostaglandin B1 -> prostaglandin C1 | cytosol | 5.3.3.9 | - | -
(reversible) (No2) | 2.8935e-08 prot_Q9H4Y5 [extracellular] + pmet_HMR_1398_REV [cytosol] -> GSH [cytosol] + prostaglandin A1 [cytosol] | several | - | GSTO2 | -
(reversible) (No3) | 2.8935e-08 prot_P09211 [extracellular] + pmet_HMR_1398_REV [cytosol] -> GSH [cytosol] + prostaglandin A1 [cytosol] | several | - | GSTP1 | -
(reversible) (No4) | 2.8935e-08 prot_Q99735 [extracellular] + pmet_HMR_1398_REV [cytosol] -> GSH [cytosol] + prostaglandin A1 [cytosol] | several | - | MGST2 | -
(reversible) (No5) | 2.8935e-08 prot_O43708 [extracellular] + pmet_HMR_1398_REV [cytosol] -> GSH [cytosol] + prostaglandin A1 [cytosol] | several | - | GSTZ1 | -
(reversible) (No6) | 2.8935e-08 prot_P0CG30 [extracellular] + pmet_HMR_1398_REV [cytosol] -> GSH [cytosol] + prostaglandin A1 [cytosol] | several | - | GSTT2B | -
(reversible) (No7) | 2.8935e-08 prot_P09488 [extracellular] + pmet_HMR_1398_REV [cytosol] -> GSH [cytosol] + prostaglandin A1 [cytosol] | several | - | GSTM1 | -
(reversible) (No8) | 2.8935e-08 prot_P46439 [extracellular] + pmet_HMR_1398_REV [cytosol] -> GSH [cytosol] + prostaglandin A1 [cytosol] | several | - | GSTM5 | -
(reversible) (No9) | 2.8935e-08 prot_P21266 [extracellular] + pmet_HMR_1398_REV [cytosol] -> GSH [cytosol] + prostaglandin A1 [cytosol] | several | - | GSTM3 | -
(reversible) (No10) | 2.8935e-08 prot_O14880 [extracellular] + pmet_HMR_1398_REV [cytosol] -> GSH [cytosol] + prostaglandin A1 [cytosol] | several | - | MGST3 | -
(reversible) (No11) | 3.7037e-06 prot_O14684 [extracellular] + pmet_HMR_1398_REV [cytosol] -> GSH [cytosol] + prostaglandin A1 [cytosol] | several | - | PTGES | -
(reversible) (No12) | 2.8935e-08 prot_P78417 [extracellular] + pmet_HMR_1398_REV [cytosol] -> GSH [cytosol] + prostaglandin A1 [cytosol] | several | - | GSTO1 | -
(reversible) (No13) | 2.8935e-08 prot_O60760 [extracellular] + pmet_HMR_1398_REV [cytosol] -> GSH [cytosol] + prostaglandin A1 [cytosol] | several | - | HPGDS | -
(reversible) (No14) | 2.8935e-08 prot_Q03013 [extracellular] + pmet_HMR_1398_REV [cytosol] -> GSH [cytosol] + prostaglandin A1 [cytosol] | several | - | GSTM4 | -
(reversible) (No15) | 2.8935e-08 prot_O15217 [extracellular] + pmet_HMR_1398_REV [cytosol] -> GSH [cytosol] + prostaglandin A1 [cytosol] | several | - | GSTA4 | -
(reversible) (No16) | 2.8935e-08 prot_Q16772 [extracellular] + pmet_HMR_1398_REV [cytosol] -> GSH [cytosol] + prostaglandin A1 [cytosol] | several | - | GSTA3 | -
(reversible) (No17) | 2.8935e-08 prot_Q7RTV2 [extracellular] + pmet_HMR_1398_REV [cytosol] -> GSH [cytosol] + prostaglandin A1 [cytosol] | several | - | GSTA5 | -
(reversible) (No18) | 2.8935e-08 prot_Q9Y2Q3 [extracellular] + pmet_HMR_1398_REV [cytosol] -> GSH [cytosol] + prostaglandin A1 [cytosol] | several | - | GSTK1 | -
(reversible) (No19) | 2.8935e-08 prot_P28161 [extracellular] + pmet_HMR_1398_REV [cytosol] -> GSH [cytosol] + prostaglandin A1 [cytosol] | several | - | GSTM2 | -
(reversible) (No20) | 2.8935e-08 prot_P08263 [extracellular] + pmet_HMR_1398_REV [cytosol] -> GSH [cytosol] + prostaglandin A1 [cytosol] | several | - | GSTA1 | -
(reversible) (No21) | 2.8935e-08 prot_P09210 [extracellular] + pmet_HMR_1398_REV [cytosol] -> GSH [cytosol] + prostaglandin A1 [cytosol] | several | - | GSTA2 | -
(No2) | 2.0276e-07 prot_Q9H4Y5 [extracellular] + pmet_HMR_1398 [cytosol] -> S-(PGA1)-glutathione [cytosol] | several | - | GSTO2 | -
(No3) | 2.0276e-07 prot_P09211 [extracellular] + pmet_HMR_1398 [cytosol] -> S-(PGA1)-glutathione [cytosol] | several | - | GSTP1 | -
(No4) | 2.0276e-07 prot_Q99735 [extracellular] + pmet_HMR_1398 [cytosol] -> S-(PGA1)-glutathione [cytosol] | several | - | MGST2 | -

Subsystem: Prostaglandin biosynthesis